Reactions with no subsystem in Neisseria gonorrhoeae (strain NCCP11945) (part 2 of 4)
Subsystem of Path2Models BMID000000141723, a genome-scale metabolic model of Neisseria gonorrhoeae (strain NCCP11945). It holds 524 reactions and 303 genes.

131. MNXR61606_i, EC 2.6.1.57
   2-oxoglutarate + aromatic amino acid <-> L-glutamate + an aromatic oxo-acid  (intracellular)
   Genes: MetaCyc_GJ73_1585_MONOMER or MetaCyc_GJ73_1745_MONOMER

132. MNXR3069_i, EC 1.1.1.42
   D-threo-isocitrate(3-) + NADP(+) <-> CO(2) + 2-oxoglutarate + NADPH  (intracellular)
   Genes: MetaCyc_GJ73_704_MONOMER

133. MNXR62641_i, EC 2.5.1.3
   2 H(+) + 2-Methyl-4-amino-5-hydroxymethylpyrimidine diphosphate + (R,Z)- 2-(2-carboxy-4-methylthiazol-5(2H)-ylidene)ethyl phosphate <-> diphosphate(3-) + CO(2) + thiamine(1+) monophosphate(2-)  (intracellular)
   Genes: MetaCyc_GJ73_2280_MONOMER

134. MNXR62640_i, EC 2.5.1.3
   2 H(+) + 2-Methyl-4-amino-5-hydroxymethylpyrimidine diphosphate + 2-(2-carboxy-4-methylthiazol-5-yl)ethyl phosphate <-> diphosphate(3-) + CO(2) + thiamine(1+) monophosphate(2-)  (intracellular)
   Genes: MetaCyc_GJ73_2280_MONOMER

135. MNXR37414_i, EC 2.3.1.47
   H(+) + a pimelyl-[acp] + L-alanine zwitterion <-> 8-amino-7-oxononanoic acid zwitterion + CO(2) + holo-[acyl-carrier protein]  (intracellular)
   Genes: MetaCyc_GJ73_1786_MONOMER

136. MNXR38093_i, EC 2.3.1.191
   H(+) + UDP-2,3-bis(3-hydroxytetradecanoyl)-D-glucosamine(2-) + holo-[acyl-carrier protein] <-> UDP-3-O-[(3R)-3-hydroxytetradecanoyl]-D-glucosamine(1-) + an (3R)-3-hydroxymyristoyl-[acp]  (intracellular)
   Genes: MetaCyc_GJ73_2539_MONOMER

137. MNXR23879_i, EC 4.2.1.59
   H2O + a trans tetradec-2-enoyl-[acp] <-> an (3R)-3-hydroxymyristoyl-[acp]  (intracellular)
   Genes: MetaCyc_GJ73_2538_MONOMER

138. MNXR38095_i, EC 2.3.1.129
   UDP-N-acetyl-alpha-D-glucosamine(2-) + an (3R)-3-hydroxymyristoyl-[acp] <-> UDP-3-O-[(3R)-3-hydroxytetradecanoyl]-N-acetyl-alpha-D-glucosamine + holo-[acyl-carrier protein]  (intracellular)
   Genes: MetaCyc_GJ73_2536_MONOMER

139. MNXR37880_i, EC 2.3.1.41
   CO(2) + a 3-oxo-hexanoyl-[acp] + holo-[acyl-carrier protein] <-> a butyryl-[acp] + a malonyl-[acp]  (intracellular)
   Genes: MetaCyc_GJ73_1614_MONOMER

140. MNXR63792_i, EC 2.3.1.41
   H(+) + a butyryl-[acp] + malonyl-CoA <-> CoA + CO(2) + a 3-oxo-hexanoyl-[acp]  (intracellular)
   Genes: MetaCyc_GJ73_1614_MONOMER

141. MNXR23864_i, EC 1.1.1.100
   H(+) + NADPH + a 3-oxo-hexanoyl-[acp] <-> an (R)-3-hydroxyhexanoyl-[acp] + NADP(+)  (intracellular)

142. MNXR23865_i, EC 4.2.1.59
   H2O + a trans hex-2-enoyl-[acp] <-> an (R)-3-hydroxyhexanoyl-[acp]  (intracellular)

143. MNXR23932_i, EC 1.1.1.100
   H(+) + a 3-oxo-stearoyl-[acp] + NADPH <-> a (R)-3-hydroxystearoyl-[acp] + NADP(+)  (intracellular)

144. MNXR23933_i, EC 4.2.1.59
   a trans-octadec-2-enoyl-[acp] + H2O <-> a (R)-3-hydroxystearoyl-[acp]  (intracellular)

145. reduced-riboflavin:NADP+ oxidoreductase (MNXR2261_i), EC 1.5.1.30, 1.5.1.41
   2 H(+) + riboflavin + NADPH <-> H(+) + reduced riboflavin + NADP(+)  (intracellular)
   Genes: MetaCyc_GJ73_562_MONOMER
   KEGG R05707

146. primary_alcohol:NADP+ oxidoreductase (MNXR14636_i), EC 1.1.1.2, 1.1.1.71
   H(+) + aldehyde + NADPH <-> NADP(+) + a primary alcohol  (intracellular)
   Genes: MetaCyc_GJ73_243_MONOMER or MetaCyc_GJ73_1203_MONOMER or MetaCyc_GJ73_1340_MONOMER or MetaCyc_GJ73_1341_MONOMER
   KEGG R00625, R07328

147. alcohol:azurin oxidoreductase (MNXR37389_i), EC 1.1.9.1
   a primary alcohol + an oxidized azurin <-> aldehyde + a reduced azurin  (intracellular)
   Genes: MetaCyc_GJ73_1203_MONOMER or MetaCyc_GJ73_1340_MONOMER or MetaCyc_GJ73_1341_MONOMER
   KEGG R09480

148. MNXR37386_i, EC 1.1.2.7
   2 an oxidized cytochrome cL + a primary alcohol <-> 2 a reduced cytochrome cL + aldehyde  (intracellular)
   Genes: MetaCyc_GJ73_1203_MONOMER or MetaCyc_GJ73_1340_MONOMER or MetaCyc_GJ73_1341_MONOMER

149. MNXR37387_i, EC 1.1.2.8
   a primary alcohol + 2 an oxidized cytochrome c550 <-> aldehyde + 2 a reduced cytochrome c550  (intracellular)
   Genes: MetaCyc_GJ73_1203_MONOMER or MetaCyc_GJ73_1340_MONOMER or MetaCyc_GJ73_1341_MONOMER

150. 3-succinoylsemialdehyde-pyridine dehydrogenase (MNXR61357_i), EC 1.2.1.83
   2 H(+) + NADPH + 4-oxo-4-(pyridin-3-yl)butanoate <-> 4-oxo-4-(pyridin-3-yl)butanal + H2O + NADP(+)  (intracellular)
   KEGG R10105

151. pesudooxynicotine oxidase (MNXR61355_i), EC 1.4.3.24
   H2O + dioxygen + pseudooxynicotine <-> 4-oxo-4-(pyridin-3-yl)butanal + hydrogen peroxide + methylammonium  (intracellular)
   KEGG R10103

152. MNXR62516_i, EC 1.2.1.-
   H(+) + H(+) + apo-4'-lycopenoate + NADPH <-> apo-4'-lycopenal + H2O + NADP(+)  (intracellular)
   Genes: MetaCyc_GJ73_1266_MONOMER or MetaCyc_GJ73_2658_MONOMER or MetaCyc_GJ73_2659_MONOMER

153. Ferredoxin:NADP+ oxidoreductase (MNXR2293_i), EC 1.18.1.2
   H(+) + 2 reduced ferredoxin + NADP(+) <-> 2 oxidized ferredoxin + NADPH  (intracellular)
   Genes: MetaCyc_GJ73_1243_MONOMER
   KEGG R01195

154. plastocyanin:ferredoxin oxidoreductase (light-dependent) (MNXR61180_i), EC 1.97.1.12
   reduced ferredoxin + an oxidized plastocyanin <-> oxidized ferredoxin + hnu + a reduced plastocyanin  (intracellular)
   KEGG R09542

155. MNXR26753_i, EC 1.10.3.9
   2 plastoquinol-9 + dioxygen <-> 2 plastoquinone-9 + 2 H2O + 4 hnu  (intracellular)

156. Plastoquinol:oxidized-plastocyanin oxidoreductase (MNXR60778_i), EC 1.10.9.1, 1.10.99.1
   2 H(+) + plastoquinol-9 + 2 an oxidized plastocyanin <-> 4 H(+) + plastoquinone-9 + 2 a reduced plastocyanin  (intracellular)
   KEGG R08409

157. RXN-14023
   glycolaldehyde + H(+) + NADPH <-> ethylene glycol + NADP(+)  (intracellular)
   Genes: MetaCyc_GJ73_1266_MONOMER or MetaCyc_GJ73_2658_MONOMER or MetaCyc_GJ73_2659_MONOMER

158. MNXR20965_i, EC 1.1.1.100
   H(+) + a 3-oxo-cis-Δ7-tetradecenoyl-[acp] + NADPH <-> a 3R-hydroxy cis Δ7-tetradecenoyl-[acp] + NADP(+)  (intracellular)

159. MNXR20966_i, EC 4.2.1.59
   a 3R-hydroxy cis Δ7-tetradecenoyl-[acp] <-> a trans-Δ3-cis-Δ7-tetradecenoyl-[acp] + H2O  (intracellular)

160. MNXR20969_i, EC 1.1.1.100
   H(+) + a 3-oxo-cis-Δ9-hexadecenoyl-[acp] + NADPH <-> a 3R-hydroxy cis Δ9-hexadecenoyl-[acp] + NADP(+)  (intracellular)

161. MNXR20970_i, EC 4.2.1.59
   a 3R-hydroxy cis Δ9-hexadecenoyl-[acp] <-> a trans-Δ3-cis-Δ9-hexadecenoyl-[acp] + H2O  (intracellular)

162. MNXR20971_i, EC 1.3.1.10
   H(+) + a trans-Δ3-cis-Δ9-hexadecenoyl-[acp] + NADPH <-> NADP(+) + a palmitoleoyl-[acp]  (intracellular)

163. MNXR36778_i, EC 2.3.1.179
   a 3-oxo-cis-vaccenoyl-[acp] + CO(2) + holo-[acyl-carrier protein] <-> a palmitoleoyl-[acp] + a malonyl-[acp]  (intracellular)

164. MNXR37888_i, EC 3.1.2.14
   H2O + a palmitoleoyl-[acp] <-> H(+) + holo-[acyl-carrier protein] + palmitoleate  (intracellular)

165. RXN3O-1803
   a palmitoyl-[acp] + a malonyl-[acp] <-> a 3-oxo-stearoyl-[acp] + CO(2) + holo-[acyl-carrier protein]  (intracellular)
   Genes: MetaCyc_GJ73_1614_MONOMER

166. MNXR63788_i, EC 2.3.1.41
   H(+) + a palmitoyl-[acp] + malonyl-CoA <-> a 3-oxo-stearoyl-[acp] + CoA + CO(2)  (intracellular)
   Genes: MetaCyc_GJ73_1614_MONOMER

167. MNXR63219_i
   H(+) + a 2(R)-hydroperoxy fatty acid <-> CO(2) + H2O + fatty aldehyde  (intracellular)

168. MNXR20389_i, EC 1.4.4.2
   glycine + a [glycine-cleavage complex H protein] N6-lipoyl-L-lysine <-> a [glycine-cleavage complex H protein] N6-aminomethyldihydrolipoyl-L-lysine + CO(2)  (intracellular)
   Genes: MetaCyc_GJ73_1691_MONOMER

169. MNXR63795_i, EC 2.3.1.41
   H(+) + a decanoyl-[acp] + malonyl-CoA <-> CoA + CO(2) + a 3-oxo-dodecanoyl-[acp]  (intracellular)
   Genes: MetaCyc_GJ73_1614_MONOMER

170. MNXR37883_i, EC 2.3.1.41
   CO(2) + a 3-oxo-dodecanoyl-[acp] + holo-[acyl-carrier protein] <-> a decanoyl-[acp] + a malonyl-[acp]  (intracellular)
   Genes: MetaCyc_GJ73_1614_MONOMER

171. MNXR23951_i, EC 1.3.1.9
   H(+) + NADH(2-) + a trans-Δ2-decenoyl-[acp] <-> a decanoyl-[acp] + NAD(+)  (intracellular)

172. MNXR5767_i, EC 1.1.1.-, 1.1.1.41
   H(+) + NADH(2-) + oxalatosuccinate(3-) <-> D-threo-isocitrate(3-) + NAD(+)  (intracellular)
   Genes: MetaCyc_GJ73_704_MONOMER

173. MNXR22917_i, EC 1.8.1.4
   H(+) + NADH(2-) + a [2-oxoglutarate dehydrogenase E2 protein] N6-lipoyl-L-lysine <-> a [2-oxoglutarate dehydrogenase E2 protein] N6-dihydrolipoyl-L-lysine + NAD(+)  (intracellular)
   Genes: MetaCyc_GJ73_896_MONOMER or MetaCyc_GJ73_904_MONOMER or MetaCyc_GJ73_907_MONOMER or MetaCyc_GJ73_1386_MONOMER

174. MNXR24110_i, EC 1.8.1.4
   H(+) + NADH(2-) + a [pyruvate dehydrogenase E2 protein] N6-lipoyl-L-lysine <-> a [pyruvate dehydrogenase E2 protein] N6-dihydrolipoyl-L-lysine + NAD(+)  (intracellular)
   Genes: MetaCyc_GJ73_896_MONOMER or MetaCyc_GJ73_907_MONOMER or MetaCyc_GJ73_1383_MONOMER or MetaCyc_GJ73_1386_MONOMER

175. MNXR24111_i, EC 2.3.1.12
   CoA + a [pyruvate dehydrogenase E2 protein] N6-S-acetyldihydrolipoyl-L-lysine <-> a [pyruvate dehydrogenase E2 protein] N6-dihydrolipoyl-L-lysine + acetyl-CoA(4-)  (intracellular)
   Genes: MetaCyc_GJ73_1383_MONOMER or MetaCyc_GJ73_1384_MONOMER

176. MNXR22346_i, EC 3.1.2.-
   H2O + 3-[(3aS,4S,5R,7aS)-5-hydroxy-7a-methyl-1-oxo-octahydro-1H-inden-4-yl]-3-oxopropanoyl-CoA <-> H(+) + 3-[(3aS,4S,5R,7aS)-5-hydroxy-7a-methyl-1-oxo-octahydro-1H-indene-4-carboxylate + acetyl-CoA(4-)  (intracellular)

177. MNXR61995_i, EC 2.3.1.16
   CoA + 3-oxo-fatty acyl-CoA(4-) <-> acetyl-CoA(4-) + a 2,3,4-saturated fatty acyl CoA  (intracellular)

178. MNXR61857_i, EC 1.3.8.-
   an oxidized electron-transfer flavoprotein + a 2,3,4-saturated fatty acyl CoA <-> a reduced electron-transfer flavoprotein + a trans-2-enoyl-CoA  (intracellular)
   Genes: MetaCyc_GJ73_940_MONOMER or MetaCyc_GJ73_2601_MONOMER

179. MNXR63112_i, EC 1.3.8.7
   an oxidized electron-transfer flavoprotein + decanoyl-CoA <-> a reduced electron-transfer flavoprotein + trans-dec-2-enoyl-CoA  (intracellular)
   Genes: MetaCyc_GJ73_940_MONOMER or MetaCyc_GJ73_2601_MONOMER

180. MNXR62459_i, EC 1.3.8.7
   an oxidized electron-transfer flavoprotein + a medium-chain 2,3,4-saturated fatty acyl CoA <-> a reduced electron-transfer flavoprotein + a medium-chain trans-2,3-dehydroacyl-CoA  (intracellular)
   Genes: MetaCyc_GJ73_940_MONOMER or MetaCyc_GJ73_2601_MONOMER

181. MNXR20332_i, EC 5.3.3.8
   a cis-3-enoyl-CoA <-> a trans-2-enoyl-CoA  (intracellular)

182. MNXR19386_i, EC 2.3.1.180
   CoA + CO(2) + an acetoacetyl-[acp] <-> acetyl-CoA(4-) + a malonyl-[acp]  (intracellular)
   Genes: MetaCyc_GJ73_2592_MONOMER or MetaCyc_GJ73_2720_MONOMER

183. MNXR64018_i, EC 2.3.1.41
   a cis-delta19-C38:1-[acp] + a malonyl-[acp] <-> a cis-delta21-3-oxo-C40:1-[acp] + CO(2) + holo-[acyl-carrier protein]  (intracellular)
   Genes: MetaCyc_GJ73_1614_MONOMER

184. MNXR37882_i, EC 2.3.1.41
   CO(2) + a 3-oxo-decanoyl-[acp] + holo-[acyl-carrier protein] <-> an octanoyl-[acp] + a malonyl-[acp]  (intracellular)

185. MNXR63794_i, EC 2.3.1.41
   H(+) + an octanoyl-[acp] + malonyl-CoA <-> CoA + CO(2) + a 3-oxo-decanoyl-[acp]  (intracellular)
   Genes: MetaCyc_GJ73_1614_MONOMER

186. MNXR23871_i, EC 1.1.1.100
   H(+) + NADPH + a 3-oxo-decanoyl-[acp] <-> NADP(+) + an (R)-3-hydroxydecanoyl-[acp]  (intracellular)

187. MNXR20342_i, EC 4.2.1.59
   H2O + a trans-Δ2-decenoyl-[acp] <-> an (R)-3-hydroxydecanoyl-[acp]  (intracellular)

188. MNXR23882_i, EC 1.1.1.100
   H(+) + NADPH + a 3-oxo-palmitoyl-[acp] <-> an (R)-3-hydroxypalmitoyl-[acp] + NADP(+)  (intracellular)

189. MNXR20008_i, EC 4.2.1.59
   H2O + a trans hexadecenoyl-[acp] <-> an (R)-3-hydroxypalmitoyl-[acp]  (intracellular)

190. MNXR23878_i, EC 1.1.1.100
   H(+) + NADPH + a 3-oxo-myristoyl-[acp] <-> NADP(+) + an (3R)-3-hydroxymyristoyl-[acp]  (intracellular)

191. MNXR21506_i, EC 1.1.1.100
   H(+) + a 3-oxo-glutaryl-[acp] methyl ester + NADPH <-> a 3R-hydroxyglutaryl-[acp] methyl ester + NADP(+)  (intracellular)

192. MNXR21507_i, EC 4.2.1.59
   a 3R-hydroxyglutaryl-[acp] methyl ester <-> an enoylglutaryl-[acp] methyl ester + H2O  (intracellular)

193. MNXR21508_i, EC 1.3.1.10
   H(+) + an enoylglutaryl-[acp] methyl ester + NADPH <-> a glutaryl-[acp] methyl ester + NADP(+)  (intracellular)

194. MNXR37413_i, EC 2.3.1.41
   a 3-oxo-pimelyl-[acp] methyl ester + CO(2) + holo-[acyl-carrier protein] <-> a glutaryl-[acp] methyl ester + a malonyl-[acp]  (intracellular)

195. MNXR37881_i, EC 2.3.1.41
   CO(2) + a 3-oxo-octanoyl-[acp] + holo-[acyl-carrier protein] <-> a malonyl-[acp] + a hexanoyl-[acp]  (intracellular)

196. MNXR37884_i, EC 2.3.1.41
   CO(2) + a 3-oxo-myristoyl-[acp] + holo-[acyl-carrier protein] <-> a dodecanoyl-[acp] + a malonyl-[acp]  (intracellular)

197. MNXR64038_i, EC 2.3.1.41
   a cis-docos-3-enoyl-[acp] + a malonyl-[acp] <-> a cis-delta5-3-oxo-C24:1-[acp] + CO(2) + holo-[acyl-carrier protein]  (intracellular)

198. MNXR64047_i, EC 2.3.1.41
   a cis-delta13-C32:1-[acp] + a malonyl-[acp] <-> a cis-delta15-3-oxo-C34:1-[acp] + CO(2) + holo-[acyl-carrier protein]  (intracellular)

199. MNXR64034_i, EC 2.3.1.41
   a cis-delta11-C30:1-[acp] + a malonyl-[acp] <-> a cis-delta13-3-oxo-C32:1-[acp] + CO(2) + holo-[acyl-carrier protein]  (intracellular)

200. MNXR37479_i
   intracellular S0 + holo-[acyl-carrier protein] <-> a perthiol + intracellular S0  (intracellular)

201. MNXR37480_i
   a DsrEFH complex + a perthiol <-> [DsrEFH complex] persulfide + holo-[acyl-carrier protein]  (intracellular)

202. MNXR21810_i
   a DsrEFH complex + [DsrC] persulfide <-> [DsrEFH complex] persulfide + a DsrC sulfur carrier protein  (intracellular)

203. MNXR21790_i, EC 1.8.99.1
   3 H2O + [DsrC] persulfide <-> HSO(3)(-) + a DsrC sulfur carrier protein  (intracellular)
   Genes: MetaCyc_GJ73_1022_MONOMER or MetaCyc_GJ73_1024_MONOMER or MetaCyc_GJ73_1025_MONOMER

204. MNXR21792_i
   a DsrC protein with an intramolecular disulfide bond <-> a DsrC sulfur carrier protein  (intracellular)

205. O3-acetyl-L-serine:thiosulfate 2-amino-2-carboxyethyltransferase (reducing, L-cysteine-forming) (MNXR15807_i), EC 2.5.1.47, 2.5.1.49, 4.2.99.8
   H(+) + thioredoxin + trioxidosulfanidosulfate(1-) + O-acetyl-L-serine zwitterion <-> thioredoxin disulfide + acetate + L-cysteine zwitterion + HSO(3)(-)  (intracellular)
   Genes: NGK_0494
   KEGG R04859

206. citrate oxaloacetate-lyase (forming acetate from the pro-S carboxymethyl group of citrate) (MNXR1171_i), EC 4.1.3.6
   citrate <-> acetate + oxaloacetate  (intracellular)
   Genes: NGK_0881
   KEGG R00362

207. O3-Acetyl-L-serine acetate-lyase (adding hydrogen sulfide) (MNXR15376_i), EC 2.5.1.47
   2 H(+) + acetate + L-selenocysteine zwitterion <-> H(+) + O-acetyl-L-serine zwitterion + hydrogen selenide  (intracellular)
   Genes: MetaCyc_GJ73_508_MONOMER
   KEGG R03601

208. MNXR61478_i, EC 2.3.3.5
   H2O + oxaloacetate + propanoyl-CoA <-> H(+) + CoA + (2S,3S)-2-methylcitrate(3-)  (intracellular)
   Genes: MetaCyc_GJ73_1846_MONOMER

209. MNXR37177_i, EC 1.1.5.4
   a quinone + (S)-malate <-> a quinol + oxaloacetate  (intracellular)
   Genes: MetaCyc_GJ73_2313_MONOMER

210. MNXR64180_i, EC 1.1.5.8
   a quinone + shikimate <-> a quinol + 3-Dehydroshikimate  (intracellular)
   Genes: MetaCyc_GJ73_1940_MONOMER

211. MNXR62608_i, EC 4.1.1.32
   CO(2) + phosphoenolpyruvate + IDP <-> ITP(3-) + oxaloacetate  (intracellular)
   Genes: MetaCyc_GJ73_2265_MONOMER

212. MNXR21031_i
   (5-hydroxyindol-3-yl)acetaldehyde + L-cysteine zwitterion <-> 5-hydroxyindole thiazolidine carboxylate + H2O  (intracellular)

213. MNXR4863_i
   H(+) + H2O + 2-(sulfomethyl)thiazolidine-4-carboxylate <-> sulfoacetaldehyde + L-cysteine zwitterion  (intracellular)

214. MNXR49832_i, EC 2.8.1.7
   L-cysteine zwitterion + a [ThiI sulfur-carrier protein]-L-cysteine <-> a [ThiI sulfur-carrier protein]-S-sulfanylcysteine + L-alanine zwitterion  (intracellular)
   Genes: MetaCyc_GJ73_1302_MONOMER

215. MNXR24016_i
   a ThiI sulfur-carrier protein + AMP + a thiocarboxy-adenylated-[ThiS-Protein] <-> a [ThiI sulfur-carrier protein]-S-sulfanylcysteine + a carboxy-adenylated-[ThiS sulfur-carrier protein]  (intracellular)

216. MNXR22265_i
   AMP + an L-cysteine desulfurase + a thiocarboxy-adenylated-[ThiS-Protein] <-> an [L-cysteine desulfurase]-S-sulfanyl-L-cysteine + a carboxy-adenylated-[ThiS sulfur-carrier protein]  (intracellular)

217. MNXR49618_i
   an L-cysteine desulfurase + S-sulfanyl-[acceptor] <-> an [L-cysteine desulfurase]-S-sulfanyl-L-cysteine + a sulfur acceptor  (intracellular)
   Genes: MetaCyc_GJ73_1302_MONOMER

218. MNXR24160_i, EC 2.8.1.7
   L-cysteine zwitterion + an L-cysteine desulfurase <-> L-alanine zwitterion + an [L-cysteine desulfurase]-S-sulfanyl-L-cysteine  (intracellular)
   Genes: MetaCyc_GJ73_1302_MONOMER

219. MNXR62633_i, EC 2.8.1.7
   H(+) + L-cysteine zwitterion + a sulfur acceptor <-> L-alanine zwitterion + S-sulfanyl-[acceptor]  (intracellular)
   Genes: MetaCyc_GJ73_1302_MONOMER

220. MNXR49860_i, EC 2.8.1.-
   H(+) + S-adenosyl-L-homocysteine + 5'-deoxyadenosine + L-methionine zwitterion + an unsulfurated sulfur acceptor + 2-methylthio-N-6-isopentyl adenosine-37 tRNA <-> 2 S-adenosyl-L-methionine + N-6-isopentyl adenosine-37 tRNA + S-sulfanyl-[acceptor]  (intracellular)
   Genes: MetaCyc_GJ73_47_MONOMER or MetaCyc_GJ73_899_MONOMER

221. MNXR49040_i, EC 2.8.1.6
   H(+) + biotin + 2 5'-deoxyadenosine + 2 L-methionine zwitterion + an unsulfurated sulfur acceptor <-> dethiobiotin(1-) + 2 S-adenosyl-L-methionine + S-sulfanyl-[acceptor]  (intracellular)
   Genes: MetaCyc_GJ73_1018_MONOMER or MetaCyc_GJ73_1784_MONOMER

222. MNXR1632_i, EC 2.1.1.64
   H(+) + S-adenosyl-L-homocysteine + ubiquinol-8 <-> S-adenosyl-L-methionine + 3-demethylubiquinol-8  (intracellular)
   Genes: MetaCyc_GJ73_2609_MONOMER

223. R02961 (MNXR19359_i), EC 2.1.1.72
   H(+) + DNA-6-Methyl-Amino-Purines + S-adenosyl-L-homocysteine <-> DNA-Adenines + S-adenosyl-L-methionine  (intracellular)
   Genes: MetaCyc_GJ73_13_MONOMER or MetaCyc_GJ73_14_MONOMER or MetaCyc_GJ73_1997_MONOMER or MetaCyc_GJ73_1998_MONOMER
   KEGG R02961

224. MNXR61481_i, EC 2.1.1.113
   H(+) + S-adenosyl-L-homocysteine + a DNA-N4-methylcytosine <-> DNA-Cytosines + S-adenosyl-L-methionine  (intracellular)
   Genes: MetaCyc_GJ73_13_MONOMER or MetaCyc_GJ73_14_MONOMER or MetaCyc_GJ73_1997_MONOMER or MetaCyc_GJ73_1998_MONOMER

225. MNXR57577_i, EC 4.1.99.17
   3 H(+) + 5'-deoxyadenosine + formate + L-methionine zwitterion + 4-amino-2-methyl-5-phosphonatomethylpyrimidine(2-) + carbon monoxide <-> S-adenosyl-L-methionine + 5-amino-1-(5-phosphonato-D-ribosyl)imidazol-3-ium  (intracellular)
   Genes: MetaCyc_GJ73_2243_MONOMER

226. MNXR57541_i, EC 2.1.1.221
   H(+) + S-adenosyl-L-homocysteine + N1-methylguanine9 in tRNA <-> guanine9 in tRNA + S-adenosyl-L-methionine  (intracellular)
   Genes: MetaCyc_GJ73_227_MONOMER

227. MNXR57540_i, EC 2.1.1.228
   H(+) + S-adenosyl-L-homocysteine + N1-methylguanine37 in tRNA <-> guanine37 in tRNA + S-adenosyl-L-methionine  (intracellular)
   Genes: MetaCyc_GJ73_227_MONOMER

228. MNXR64212_i, EC 2.1.1.35
   H(+) + S-adenosyl-L-homocysteine + a tRNA containing 5-methyluridine54 <-> S-adenosyl-L-methionine + a tRNA uridine54  (intracellular)
   Genes: MetaCyc_GJ73_1586_MONOMER

229. MNXR49698_i, EC 2.1.1.-
   S-adenosyl-L-homocysteine + a methylated methyl acceptor <-> S-adenosyl-L-methionine + a demethylated methyl acceptor  (intracellular)

230. MNXR24845_i, EC 2.1.1.33
   S-adenosyl-L-homocysteine + N7-methylguanine46 in tRNA <-> guanine46 in tRNA + S-adenosyl-L-methionine  (intracellular)
   Genes: MetaCyc_GJ73_1370_MONOMER

231. MNXR24120_i, EC 2.4.99.17
   2 H(+) + an epoxyqueuosine34 in tRNA + adenine + L-methionine zwitterion <-> a 7-aminomethyl-7-deazaguanosine34 in tRNA + S-adenosyl-L-methionine  (intracellular)
   Genes: MetaCyc_GJ73_60_MONOMER

232. MNXR63854_i, EC 2.4.2.29
   7-ammoniomethyl-7-deazaguanine + a guanine34 in tRNA <-> a 7-aminomethyl-7-deazaguanosine34 in tRNA + guanine  (intracellular)
   Genes: MetaCyc_GJ73_453_MONOMER

233. MNXR24172_i, EC 3.2.2.1
   H2O + guanosine <-> aldehydo-D-ribose + guanine  (intracellular)

234. MNXR24255_i
   beta-D-ribose <-> aldehydo-D-ribose  (intracellular)

235. MNXR20082_i, EC 3.2.2.7
   H2O + adenosine <-> adenine + aldehydo-D-ribose  (intracellular)

236. MNXR5507_i, EC 3.2.2.-
   H2O + cytidine <-> aldehydo-D-ribose + cytosine  (intracellular)

237. MNXR6175_i, EC 3.2.2.3
   H2O + uridine <-> uracil + aldehydo-D-ribose  (intracellular)

238. MNXR24137_i, EC 3.2.2.27
   uracil + an AP(apurinic or apyrimidinic) site created by glycosylic bond cleavage <-> a DNA with uracil  (intracellular)
   Genes: MetaCyc_GJ73_1050_MONOMER

239. MNXR19361_i, EC 2.1.1.77
   H(+) + S-adenosyl-L-homocysteine + a protein L-β-isoaspartate α-methyl ester <-> S-adenosyl-L-methionine + a [protein]-L-β-isoaspartate  (intracellular)
   Genes: MetaCyc_GJ73_27_MONOMER

240. MNXR710_i, EC 2.1.1.163
   H(+) + S-adenosyl-L-homocysteine + menaquinol-8 <-> S-adenosyl-L-methionine + 2-demethylmenaquinol-8  (intracellular)
   Genes: MetaCyc_GJ73_485_MONOMER

241. MNXR62389_i, EC 2.1.1.197
   S-adenosyl-L-homocysteine + malonyl-CoA methyl ester <-> S-adenosyl-L-methionine + malonyl-CoA  (intracellular)

242. MNXR63796_i, EC 2.3.1.41
   H(+) + a dodecanoyl-[acp] + malonyl-CoA <-> CoA + CO(2) + a 3-oxo-myristoyl-[acp]  (intracellular)
   Genes: MetaCyc_GJ73_1614_MONOMER

243. MNXR63793_i, EC 2.3.1.41
   H(+) + a hexanoyl-[acp] + malonyl-CoA <-> CoA + CO(2) + a 3-oxo-octanoyl-[acp]  (intracellular)
   Genes: MetaCyc_GJ73_1614_MONOMER

244. MNXR23868_i, EC 1.1.1.100
   H(+) + NADPH + a 3-oxo-octanoyl-[acp] <-> a (R)-3-hydroxyoctanoyl-[acp] + NADP(+)  (intracellular)

245. MNXR20007_i, EC 4.2.1.59
   H2O + a trans oct-2-enoyl-[acp] <-> a (R)-3-hydroxyoctanoyl-[acp]  (intracellular)

246. MNXR23874_i, EC 1.1.1.100
   H(+) + NADPH + a 3-oxo-dodecanoyl-[acp] <-> a (R)-3-hydroxydodecanoyl-[acp] + NADP(+)  (intracellular)

247. MNXR23875_i, EC 4.2.1.59
   H2O + a trans dodec-2-enoyl-[acp] <-> a (R)-3-hydroxydodecanoyl-[acp]  (intracellular)

248. MNXR21510_i, EC 1.1.1.100
   H(+) + a 3-oxo-pimelyl-[acp] methyl ester + NADPH <-> a 3R-hydroxypimelyl-[acp] methyl ester + NADP(+)  (intracellular)

249. MNXR21511_i, EC 4.2.1.59
   a 3R-hydroxypimelyl-[acp] methyl ester <-> an enoylpimelyl-[acp] methyl ester + H2O  (intracellular)

250. MNXR23861_i, EC 1.1.1.100
   H(+) + NADPH + an acetoacetyl-[acp] <-> NADP(+) + a (R)-3-hydroxybutanoyl-[acp]  (intracellular)

251. MNXR20006_i, EC 4.2.1.59
   H2O + a crotonyl-[acp] <-> a (R)-3-hydroxybutanoyl-[acp]  (intracellular)

252. MNXR37885_i, EC 2.3.1.41
   CO(2) + a 3-oxo-palmitoyl-[acp] + holo-[acyl-carrier protein] <-> a myristoyl-[acp] + a malonyl-[acp]  (intracellular)

253. MNXR63797_i, EC 2.3.1.41
   H(+) + a myristoyl-[acp] + malonyl-CoA <-> CoA + CO(2) + a 3-oxo-palmitoyl-[acp]  (intracellular)
   Genes: MetaCyc_GJ73_1614_MONOMER

254. MNXR64045_i, EC 2.3.1.41
   a cis-delta5-C24:1-[acp] + a malonyl-[acp] <-> a cis-delta7-3-oxo-C26:1-[acp] + CO(2) + holo-[acyl-carrier protein]  (intracellular)

255. MNXR64020_i, EC 2.3.1.41
   a cis-delta11-3-oxo-C30:1-[acp] + CO(2) + holo-[acyl-carrier protein] <-> a cis-delta9-C28:1-[acp] + a malonyl-[acp]  (intracellular)

256. MNXR64009_i, EC 2.3.1.41
   a cis-delta17-C36:1-[acp] + a malonyl-[acp] <-> a cis-delta19-3-oxo-C38:1-[acp] + CO(2) + holo-[acyl-carrier protein]  (intracellular)

257. MNXR64084_i, EC 2.3.1.41
   a cis-delta15-C34:1-[acp] + a malonyl-[acp] <-> a cis-delta17-3-oxo-C36:1-[acp] + CO(2) + holo-[acyl-carrier protein]  (intracellular)

258. MNXR37201_i, EC 2.3.1.-
   holo-[acyl-carrier protein] + Kdo2-lipid A(6-) <-> (KDO)2-(lauroyl)-lipid IVA + a myristoyl-[acp]  (intracellular)

259. MNXR23953_i, EC 1.3.1.9
   H(+) + NADH(2-) + a trans tetradec-2-enoyl-[acp] <-> a myristoyl-[acp] + NAD(+)  (intracellular)

260. MNXR22918_i, EC 1.8.1.4
   H(+) + NADH(2-) + an [apo BCAA dehydrogenase E2 protein] N6-lipoyl-L-lysine <-> an [apo BCAA dehydrogenase E2 protein] N6-dihydrolipoyl-L-lysine + NAD(+)  (intracellular)
   Genes: MetaCyc_GJ73_896_MONOMER or MetaCyc_GJ73_907_MONOMER or MetaCyc_GJ73_1386_MONOMER

261. MNXR61473_i, EC 1.8.1.4
   H(+) + NADH(2-) + a [lipoyl-carrier protein] N6-lipoyl-L-lysine <-> a [lipoyl-carrier protein] N6-dihydrolipoyl-L-lysine + NAD(+)  (intracellular)
   Genes: MetaCyc_GJ73_896_MONOMER or MetaCyc_GJ73_907_MONOMER or MetaCyc_GJ73_1386_MONOMER

262. Dihydrolipoamide:NAD+ oxidoreductase (MNXR55548_i), EC 1.8.1.4
   H(+) + NADH(2-) + lipoamide <-> (R)-dihydrolipoamide + NAD(+)  (intracellular)
   Genes: MetaCyc_GJ73_896_MONOMER or MetaCyc_GJ73_907_MONOMER or MetaCyc_GJ73_1386_MONOMER
   KEGG R01698

263. MNXR23934_i, EC 1.3.1.9
   H(+) + NADH(2-) + a trans-octadec-2-enoyl-[acp] <-> a stearoyl-[acp] + NAD(+)  (intracellular)

264. MNXR63775_i, EC 3.1.2.14
   H2O + a stearoyl-[acp] <-> H(+) + stearate + holo-[acyl-carrier protein]  (intracellular)

265. MNXR47463_i, EC 2.3.1.41
   CO(2) + an acetoacetyl-[acp] + holo-[acyl-carrier protein] <-> acetyl-[acyl-carrier protein] + a malonyl-[acp]  (intracellular)
   Genes: MetaCyc_GJ73_2592_MONOMER or MetaCyc_GJ73_2720_MONOMER

266. MNXR24531_i, EC 2.3.1.41
   CoA + CO(2) + a 3-oxo-behenoyl-[acp] <-> icosanoyl-CoA(4-) + a malonyl-[acp]  (intracellular)
   Genes: MetaCyc_GJ73_1614_MONOMER or MetaCyc_GJ73_2592_MONOMER or MetaCyc_GJ73_2720_MONOMER

267. MNXR37931_i
   a cis-Δ3-decenoyl-[acp] + a malonyl-[acp] <-> a 3-oxo-cis-Δ5-dodecenoyl-[acp] + CO(2) + holo-[acyl-carrier protein]  (intracellular)
   Genes: MetaCyc_GJ73_1614_MONOMER or MetaCyc_GJ73_2592_MONOMER or MetaCyc_GJ73_2720_MONOMER

268. MNXR62017_i, EC 2.3.1.39
   H(+) + holo-[acyl-carrier protein] + malonyl-CoA <-> CoA + a malonyl-[acp]  (intracellular)
   Genes: MetaCyc_GJ73_2718_MONOMER

269. MNXR62388_i, EC 2.3.1.180
   a 3-oxo-glutaryl-[acp] methyl ester + CoA + CO(2) <-> a malonyl-[acp] + malonyl-CoA methyl ester  (intracellular)